One subsystem of AGORA 1.03 Bacteroides vulgatus ATCC 8482, a genome-scale metabolic model of Bacteroides vulgatus ATCC 8482: 4 reactions and 5 genes.

1. Oxaloacetate Decarboxylase, EC 1.1.1.38, 1.1.1.40, 4.1.1.3
   proton + Oxaloacetate => carbon dioxide + pyruvate  (cytosol)
   Genes: 435590.12.peg.2114 or 435590.12.peg.3561 or 435590.12.peg.2112

2. ATP:(R)-Glycerate 3-Phosphotransferase Ec:2.7.1.31
   ATP + D-glycerate => 3-Phospho-D-glycerate + ADP + proton  (cytosol)
   Genes: 435590.12.peg.1730

3. Isocitrate:NADP+ Oxidoreductase (Decarboxylating) Ec:1.1.1.42
   Isocitrate + Nicotinamide adenine dinucleotide phosphate <=> oxalatosuccinate(3-) + proton + Nicotinamide adenine dinucleotide phosphate - reduced  (cytosol)
   Genes: 435590.12.peg.2095

4. Oxalosuccinate:NADP+ Oxidoreductase (Decarboxylating) Ec:1.1.1.42
   oxalatosuccinate(3-) + proton => 2-Oxoglutarate + carbon dioxide  (cytosol)
   Genes: 435590.12.peg.2095

Subsystem: Unassigned